AGORA2 Lactococcus lactis subsp lactis YF11: Inositol phosphate metabolism
Organism: Lactococcus lactis subsp lactis YF11
3 reactions and 1 gene.
Reactions are grouped by the subsystem they have in other AGORA2 strains.

reaction | equation | compartment | EC | gene rule | PMID
MI1PP: Myo-Inositol 1-Phosphatase | H2O + 1D-myo-inositol 1-phosphate(2-) -> myo-inositol + phosphate | cytoplasm | 3.1.3.25 | OUA_RS0102365 | -
MI3PP: Myo-Inositol 3-Phosphatase | H2O + 1D-myo-inositol 3-phosphate(2-) -> myo-inositol + phosphate | cytoplasm | 3.1.3.25 | OUA_RS0102365 | -
MI4PP: Myo-Inositol 4-Phosphatase | H2O + 1D-myo-inositol 4-phosphate(2-) -> myo-inositol + phosphate | cytoplasm | 3.1.3.25 | OUA_RS0102365 | -